One subsystem of Pseudomonas_aeruginosa_UCBPP-PA14_SEED_model (liaochen1988/Source_code_for_Pseudomonas_Metabolomics_Paper), a genome-scale metabolic model of Pseudomonas aeruginosa: 3 reactions and 4 genes.
The model file names no subsystems; reactions are grouped by the subsystem or pathway that their identifiers have in BiGG, VMH, KEGG or MetaCyc, so a group may be only a fragment of its pathway.

1. CTP:ethanolamine-phosphate cytidylyltransferase, EC 2.7.7.14
   CTP + Ciliatine <-> PPi + H+ + CMPciliatine  (cytosol_0)
   Genes: fig|287.6656.peg.5446 or fig|287.6656.peg.993

2. (2-Aminoethyl)phosphonate:pyruvate aminotransferase, EC 2.6.1.37
   Pyruvate + Ciliatine <-> L-Alanine + Phosphonoacetaldehyde  (cytosol_0)
   Genes: fig|287.6656.peg.3955

3. 2-Phosphonoacetaldehyde phosphonohydrolase, EC 3.11.1.1
   H2O + Phosphonoacetaldehyde -> Phosphate + H+ + Acetaldehyde  (cytosol_0)
   Genes: fig|287.6656.peg.3954

Genes: fig|287.6656.peg.5446, fig|287.6656.peg.993, fig|287.6656.peg.3954, fig|287.6656.peg.3955

Subsystem: Phosphonate and phosphinate metabolism